A KEGG organism pathway
Organism: Halomonas sp. A020 (Prokaryotes > Bacteria > other Gammaproteobacteria > Halomonas)
Genes are placed on KEGG's reference pathway by orthology. The organism may not use every step.

Interactions and regulation (reference wiring, genes placed by orthology):
- Key: -> activation, -| inhibition, => induced expression, =| repressed expression, --- binding, -+- dissociation, ..> indirect effect, -/- lost interaction, ... state change.
- HaloA020_07020 [cheA]/HaloA020_12970 [cheA] -> cheY; cheB_1/cheB_2/HaloA020_24510 [cheBR] (phosphorylation)
- cheB_1/cheB_2/HaloA020_24510 [cheBR] -> mcp40H-8 group (mcp40H-8, cheM, cheD_1, cheD_2, cheD_3, cheD_4, HaloA020_00930 [mcp], HaloA020_03340 [mcp], HaloA020_05800 [mcp], HaloA020_06990 [mcp], HaloA020_08840 [mcp], HaloA020_09440 [mcp], HaloA020_09450 [mcp], HaloA020_18120 [mcp], HaloA020_22610 [mcp], HaloA020_24640 [mcp], HaloA020_28490 [mcp], HaloA020_36360 [mcp], HaloA020_12990 [tsr]); HaloA020_13000 [aer] group (HaloA020_13000 [aer], HaloA020_18190 [aer], HaloA020_34700 [aer], HaloA020_36200 [aer], HaloA020_36210 [aer]) (demethylation, inhibition)
- HaloA020_13000 [aer] group -> the complex of HaloA020_07050 [cheW]/HaloA020_12980 [cheW] + HaloA020_07020 [cheA]/HaloA020_12970 [cheA]
- mcp40H-8 group -> the complex of HaloA020_07050 [cheW]/HaloA020_12980 [cheW] + HaloA020_07020 [cheA]/HaloA020_12970 [cheA]
- cheY ..> the complex of fliN + fliM + fliG
- the complex of fliN + fliM + fliG ..> the complex of motA/motA-1 + HaloA020_12960 [motB]/HaloA020_13130 [motB]
- cheR/HaloA020_07010 [cheR]/HaloA020_24510 [cheBR] -> mcp40H-8 group; HaloA020_13000 [aer] group (methylation, inhibition)
- HaloA020_13050 [cheZ] -| cheY (dephosphorylation)
- fliN -| cheY (dephosphorylation)
- Maltose -> malE
- Serine -> cheM group (cheM, cheD_1, cheD_2, cheD_3, cheD_4, HaloA020_12990 [tsr])
- cheM group -> the complex of HaloA020_07050 [cheW]/HaloA020_12980 [cheW] + HaloA020_07020 [cheA]/HaloA020_12970 [cheA]

Genes:
- HaloA020_00930: methyl-accepting chemotaxis protein [K03406]
- HaloA020_03340: methyl-accepting chemotaxis protein [K03406]
- HaloA020_05800: methyl-accepting chemotaxis protein [K03406]
- HaloA020_06990: hypothetical protein [K03406]
- HaloA020_08840: methyl-accepting chemotaxis protein [K03406]
- HaloA020_09440: methyl-accepting chemotaxis protein [K03406]
- HaloA020_09450: chemotaxis transducer [K03406]
- HaloA020_18120: hypothetical protein [K03406]
- mcp40H-8 (HaloA020_18200): (GenBank) methyl-accepting chemotaxis sensory transducer [K03406]
- HaloA020_22610: methyl-accepting chemotaxis protein [K03406]
- HaloA020_24640: methyl-accepting chemotaxis protein [K03406]
- HaloA020_28490: methyl-accepting chemotaxis protein [K03406]
- HaloA020_36360: methyl-accepting chemotaxis protein [K03406]
- cheM (HaloA020_01130): (GenBank) methyl-accepting chemotaxis protein [K05874]
- HaloA020_12990: hypothetical protein [K05874]
- cheD_1 (HaloA020_13030): (GenBank) methyl-accepting chemotaxis protein I [K05874]
- cheD_2 (HaloA020_14420): (GenBank) methyl-accepting chemotaxis protein I [K05874]
- cheD_3 (HaloA020_20290): (GenBank) methyl-accepting chemotaxis protein I [K05874]
- cheD_4 (HaloA020_20310): (GenBank) methyl-accepting chemotaxis protein I [K05874]
- HaloA020_13000: hypothetical protein [K03776]
- HaloA020_18190: methyl-accepting chemotaxis protein [K03776]
- HaloA020_34700: methyl-accepting chemotaxis protein [K03776]
- HaloA020_36200: hypothetical protein [K03776]
- HaloA020_36210: hypothetical protein [K03776]
- malE (HaloA020_25730): (GenBank) maltose ABC transporter substrate-binding protein MalE [K10108]
- HaloA020_07020: hybrid sensor histidine kinase/response regulator [K03407; EC 2.7.13.3]
- HaloA020_12970: chemotaxis protein CheA [K03407; EC 2.7.13.3]
- HaloA020_07050: hypothetical protein [K03408]
- HaloA020_12980: chemotaxis protein CheW [K03408]
- cheY (HaloA020_13040): (GenBank) chemotaxis protein CheY [K03413]
- HaloA020_13050: protein phosphatase CheZ [K03414]
- cheB_1 (HaloA020_07000): (GenBank) chemotaxis response regulator protein-glutamate methylesterase [K03412; EC 3.1.1.61, 3.5.1.44]
- cheB_2 (HaloA020_13020): (GenBank) chemotaxis response regulator protein-glutamate methylesterase [K03412; EC 3.1.1.61, 3.5.1.44]
- HaloA020_24510: hypothetical protein [K13924; EC 2.1.1.80, 3.1.1.61]
- HaloA020_07010: protein-glutamate O-methyltransferase [K00575; EC 2.1.1.80]
- cheR (HaloA020_13010): (GenBank) chemotaxis protein methyltransferase [K00575; EC 2.1.1.80]
- fliG (HaloA020_12840): (GenBank) flagellar motor switch protein FliG [K02410]
- fliM (HaloA020_12780): (GenBank) flagellar motor switch protein FliM [K02416]
- fliN (HaloA020_12770): (GenBank) flagellar motor switch protein FliN [K02417]
- motA (HaloA020_12950): (GenBank) flagellar motor protein MotA [K02556]
- motA-1 (HaloA020_13120): (GenBank) chemotaxis protein MotA [K02556]
- HaloA020_12960: hypothetical protein [K02557]
- HaloA020_13130: hypothetical protein [K02557]
- HaloA020_36390

Name of this pathway: Bacterial chemotaxis - Halomonas sp. A020
KEGG pathway haaz02030
Class: Cellular Processes > Cell motility
